One subsystem of reduced_model_S15 (LewisLabUCSD/iCHO3K), a genome-scale metabolic model of an organism or community that the file does not name: 993 reactions and 212 genes (part 6 of 6).

- h2o [peroxisome] + atp c10h12n5o13p3 [peroxisome] + taurochenodeoxycholate [peroxisome] -> H+ [peroxisome] + adp c10h12n5o10p2 [peroxisome] + phosphate [peroxisome] + taurochenodeoxycholate [extracellular space]. Vesicular transport, no gene assigned.
- 2 sodium [extracellular space] + taurochenodeoxycholate [extracellular space] -> 2 sodium [cytosol] + taurochenodeoxycholate [cytosol]. Glycoside-Pentoside-Hexuronide (GPH):Cation Symporter TCDB:2.A.28.1.1, encoded by Slc10a1.
- sodium [extracellular space] + citrate [extracellular space] -> citrate [cytosol] + sodium [cytosol]. Tcdb:2.A.47.1.9 Tcdb:2.A.29.7.2, encoded by Slc25a1 or Slc13a5.
- 2 sodium [extracellular space] + tauroursodeoxycholate [extracellular space] -> 2 sodium [cytosol] + tauroursodeoxycholate [cytosol]. Glycoside-Pentoside-Hexuronide (GPH):Cation Symporter TCDB:2.A.28.1.1, encoded by Slc10a1.
- 2 sodium [extracellular space] + glycoursodeoxycholate [extracellular space] -> 2 sodium [cytosol] + glycoursodeoxycholate [cytosol]. Glycoside-Pentoside-Hexuronide (GPH):Cation Symporter TCDB:2.A.28.1.1, encoded by Slc10a1.
- atp c10h12n5o13p3 [cytosol] + h2o [cytosol] + arachidonic acid [cytosol] -> H+ [cytosol] + phosphate [cytosol] + adp c10h12n5o10p2 [cytosol] + arachidonic acid [extracellular space]. ATP-binding Cassette (ABC) TCDB:3.A.1.211.1, encoded by Abca1.
- atp c10h12n5o13p3 [cytosol] + CoA [cytosol] + arachidonic acid [extracellular space] -> amp c10h12n5o7p [cytosol] + diphosphate [cytosol] + c20:4-coa [cytosol]. Arachidonate (N-C18:1) Transport by FATP, encoded by Slc27a1 or Slc27a4 or Cd36.
- atp c10h12n5o13p3 [cytosol] + h2o [cytosol] + octadecenoate (n-c18:1) [cytosol] -> H+ [cytosol] + phosphate [cytosol] + adp c10h12n5o10p2 [cytosol] + octadecenoate (n-c18:1) [extracellular space]. ATP-binding Cassette (ABC) TCDB:3.A.1.211.1, encoded by Abca1.
- atp c10h12n5o13p3 [cytosol] + h2o [cytosol] + gm4-pool [cytosol] -> H+ [cytosol] + phosphate [cytosol] + adp c10h12n5o10p2 [cytosol] + gm4-pool [extracellular space]. ATP-binding Cassette (ABC) TCDB:3.A.1.211.1, encoded by Abca1.
- atp c10h12n5o13p3 [cytosol] + h2o [cytosol] + reduced glutathione [cytosol] -> H+ [cytosol] + phosphate [cytosol] + adp c10h12n5o10p2 [cytosol] + reduced glutathione [extracellular space]. ATP-binding Cassette (ABC) TCDB:3.A.1.208.15, encoded by Abcc5.
- atp c10h12n5o13p3 [cytosol] + h2o [cytosol] + glutathionyl-leuc4 [cytosol] -> H+ [cytosol] + phosphate [cytosol] + adp c10h12n5o10p2 [cytosol] + glutathionyl-leuc4 [extracellular space]. ATP-binding Cassette (ABC) TCDB:3.A.1.208.15, encoded by Abcc5.
- atp c10h12n5o13p3 [cytosol] + h2o [cytosol] + s-glutathionyl-2-4-dinitrobenzene [cytosol] -> H+ [cytosol] + phosphate [cytosol] + adp c10h12n5o10p2 [cytosol] + s-glutathionyl-2-4-dinitrobenzene [extracellular space]. ATP-binding Cassette (ABC) TCDB:3.A.1.208.15, encoded by Abcc5.
- atp c10h12n5o13p3 [cytosol] + h2o [cytosol] + s-glutathionyl-ethacrynic-acid [cytosol] -> H+ [cytosol] + phosphate [cytosol] + adp c10h12n5o10p2 [cytosol] + s-glutathionyl-ethacrynic-acid [extracellular space]. ATP-binding Cassette (ABC) TCDB:3.A.1.208.15, encoded by Abcc5.
- atp c10h12n5o13p3 [cytosol] + h2o [cytosol] + urate c5h4n4o3 [cytosol] -> H+ [cytosol] + phosphate [cytosol] + adp c10h12n5o10p2 [cytosol] + urate c5h4n4o3 [extracellular space]. ATP-binding Cassette (ABC) TCDB:3.A.1.208.7, encoded by Abcc4.
- leukotriene c4 er [extracellular space] <-> leukotriene c4 er [cytosol]. Organic anion transporter 5 Utilized transport, encoded by LOC100758921.
- 3-Hydroxydecanedioic acid [cytosol] -> 3-Hydroxydecanedioic acid [extracellular space]. Transport of 3-Hydroxy-Sebacic Acid, Extracellular, no gene assigned.
- 3-Hydroxysuberic acid [cytosol] -> 3-Hydroxysuberic acid [extracellular space]. Transport of 3-Hydoxy-Suberic Acid, Extracellular, no gene assigned.
- cholic acid-24glucuronide, ca-24g [cytosol] <-> cholic acid-24glucuronide, ca-24g [endoplasmic reticulum]. Glucuronidated Compound Transport (CA-24G), no gene assigned.
- chenodeoxycholic acid-24glucuronide, cdca-24g [cytosol] <-> chenodeoxycholic acid-24glucuronide, cdca-24g [endoplasmic reticulum]. Glucuronidated Compound Transport (CDCA-24G), no gene assigned.
- chenodeoxycholic acid-3glucuronide, cdca-3g [cytosol] <-> chenodeoxycholic acid-3glucuronide, cdca-3g [endoplasmic reticulum]. Glucuronidated Compound Transport (CDCA-3G), no gene assigned.
- deoxycholic acid-24glucuronide, cda-24g [cytosol] <-> deoxycholic acid-24glucuronide, cda-24g [endoplasmic reticulum]. Glucuronidated Compound Transport (DCA-24g), no gene assigned.
- deoxycholic acid-3glucuronide, cda-3g [cytosol] <-> deoxycholic acid-3glucuronide, cda-3g [endoplasmic reticulum]. Glucuronidated Compound Transport (DCA-3G), no gene assigned.
- hyocholic acid-24glucuronide, hca-24g [cytosol] <-> hyocholic acid-24glucuronide, hca-24g [endoplasmic reticulum]. Glucuronidated Compound Transport (HCA-24G), no gene assigned.
- hyocholic acid-6glucuronide, hca-6g [cytosol] <-> hyocholic acid-6glucuronide, hca-6g [endoplasmic reticulum]. Glucuronidated Compound Transport (HCA-6G), no gene assigned.
- hyodeoxycholic acid-6glucuronide, hdca-6g [cytosol] <-> hyodeoxycholic acid-6glucuronide, hdca-6g [endoplasmic reticulum]. Glucuronidated Compound Transport (HDCA-6G), no gene assigned.
- hyodesoxycholic acid [cytosol] <-> hyodesoxycholic acid [endoplasmic reticulum]. Bile salt transport (hyodeoxycholic acid), no gene assigned.
- glycerol 2-phosphate <-> glycerol 3-phosphate in the cytosol. Formation of Glycerol-3-Phosphate, no gene assigned.
- peptidyl-l-lysine [cytosol] <-> peptidyl-l-lysine [extracellular space]. HMR 8023, no gene assigned.
- atp c10h12n5o13p3 [cytosol] + h2o [cytosol] + (z,z,z)-7,10,13-hexadecatrienoic acid [cytosol] -> H+ [cytosol] + phosphate [cytosol] + adp c10h12n5o10p2 [cytosol] + (z,z,z)-7,10,13-hexadecatrienoic acid [extracellular space]. Transport of 7, 10, 13-Hexadecatrienoic Acid into Extracellular Space, no gene assigned.
- atp c10h12n5o13p3 [cytosol] + h2o [cytosol] + trans-delta-2-heptadecanoic acid [cytosol] -> H+ [cytosol] + phosphate [cytosol] + adp c10h12n5o10p2 [cytosol] + trans-delta-2-heptadecanoic acid [extracellular space]. Transport of Trans-Delta-2-Heptadecanoic Acid, Extracellular, no gene assigned.
- atp c10h12n5o13p3 [cytosol] + h2o [cytosol] + trans,cis,cis-2,11,14-eicosatrienoic acid [cytosol] -> H+ [cytosol] + phosphate [cytosol] + adp c10h12n5o10p2 [cytosol] + trans,cis,cis-2,11,14-eicosatrienoic acid [extracellular space]. Transport of Trans, Cis, Cis-2, 11, 14-Eicosatrienoic Acid, no gene assigned.
- gibberellin a1(1-) [extracellular space] -> gibberellin a1(1-) [lysosome]. Ganglioside Ga1 (Asialo Gm1) Endocytosis, no gene assigned.
- atp c10h12n5o13p3 [cytosol] + h2o [cytosol] + 12-dehydrocholic acid; 12-oxodeoxycholic acid; 12oxo-3alpha,7alpha-dihydroxy-5beta-cholan-24-oic acid [cytosol] -> H+ [cytosol] + phosphate [cytosol] + adp c10h12n5o10p2 [cytosol] + 12-dehydrocholic acid; 12-oxodeoxycholic acid; 12oxo-3alpha,7alpha-dihydroxy-5beta-cholan-24-oic acid [extracellular space]. 12-Dehydrocholic acid ABC bile acid transporter, encoded by Abcc3 or Abcb11 or Abcc2 or Abcc4.
- 12-dehydrocholic acid; 12-oxodeoxycholic acid; 12oxo-3alpha,7alpha-dihydroxy-5beta-cholan-24-oic acid [extracellular space] + 2 sodium [extracellular space] -> 12-dehydrocholic acid; 12-oxodeoxycholic acid; 12oxo-3alpha,7alpha-dihydroxy-5beta-cholan-24-oic acid [cytosol] + 2 sodium [cytosol]. 12-Dehydrocholic acid transport via sodium cotransport, encoded by Slc10a1 or Slc10a2.
- atp c10h12n5o13p3 [cytosol] + h2o [cytosol] + 3-dehydrochenodeoxychollyc acid; 7oxo-3alpha-hydroxy-5beta-cholan-24-oic acid [cytosol] -> H+ [cytosol] + phosphate [cytosol] + adp c10h12n5o10p2 [cytosol] + 3-dehydrochenodeoxychollyc acid; 7oxo-3alpha-hydroxy-5beta-cholan-24-oic acid [extracellular space]. 3-Dehydrochenodeoxycholic acid ABC bile acid transporter, encoded by Abcc3 or Abcb11 or Abcc2 or Abcc4.
- 2 sodium [extracellular space] + 3-dehydrochenodeoxychollyc acid; 7oxo-3alpha-hydroxy-5beta-cholan-24-oic acid [extracellular space] -> 2 sodium [cytosol] + 3-dehydrochenodeoxychollyc acid; 7oxo-3alpha-hydroxy-5beta-cholan-24-oic acid [cytosol]. 3-Dehydrochenodeoxycholic acid transport via sodium cotransport, encoded by Slc10a1 or Slc10a2.
- atp c10h12n5o13p3 [cytosol] + h2o [cytosol] + 3-dehydrocholic acid; 3oxo-7alpha,12alpha-dihydroxy-5beta-cholan-24-oic acid [cytosol] -> H+ [cytosol] + phosphate [cytosol] + adp c10h12n5o10p2 [cytosol] + 3-dehydrocholic acid; 3oxo-7alpha,12alpha-dihydroxy-5beta-cholan-24-oic acid [extracellular space]. 3-Dehydrocholic acid  ABC bile acid transporter, encoded by Abcc3 or Abcb11 or Abcc2 or Abcc4.
- 2 sodium [extracellular space] + 3-dehydrocholic acid; 3oxo-7alpha,12alpha-dihydroxy-5beta-cholan-24-oic acid [extracellular space] -> 2 sodium [cytosol] + 3-dehydrocholic acid; 3oxo-7alpha,12alpha-dihydroxy-5beta-cholan-24-oic acid [cytosol]. 3-Dehydrocholic acid  transport via sodium cotransport, encoded by Slc10a1 or Slc10a2.
- atp c10h12n5o13p3 [cytosol] + h2o [cytosol] + 3-dehydro-deoxycholate [cytosol] -> H+ [cytosol] + phosphate [cytosol] + adp c10h12n5o10p2 [cytosol] + 3-dehydro-deoxycholate [extracellular space]. 3-dehydro-deoxycholic acid ABC bile acid transporter, encoded by Abcc3 or Abcb11 or Abcc2.
- 2 sodium [extracellular space] + 3-dehydro-deoxycholate [extracellular space] -> 2 sodium [cytosol] + 3-dehydro-deoxycholate [cytosol]. 3-dehydro-deoxycholic acid transport via sodium cotransport, encoded by Slc10a1 or Slc10a2.
- atp c10h12n5o13p3 [cytosol] + h2o [cytosol] + 3-dehydro-lithocholate [cytosol] -> H+ [cytosol] + phosphate [cytosol] + adp c10h12n5o10p2 [cytosol] + 3-dehydro-lithocholate [extracellular space]. 3-dehydro-lithocholic acid ABC bile acid transporter, encoded by Abcc3 or Abcb11 or Abcc2.
- 2 sodium [extracellular space] + 3-dehydro-lithocholate [extracellular space] -> 2 sodium [cytosol] + 3-dehydro-lithocholate [cytosol]. 3-dehydro-lithocholic acid transport via sodium cotransport, encoded by Slc10a1 or Slc10a2.
- 5-formyltetrahydrofolate [extracellular space] + hydroxide ion ho [cytosol] <-> 5-formyltetrahydrofolate [cytosol] + hydroxide ion ho [extracellular space]. 5-formyltetrahydrofolate transport via anion exchange, encoded by Slc19a1.
- hydroxide ion ho [cytosol] + 5-methyltetrahydrofolate [extracellular space] <-> 5-methyltetrahydrofolate [cytosol] + hydroxide ion ho [extracellular space]. 5-methyltetrahydrofolate transport via anion exchange, encoded by Slc19a1.
- hydroxide ion ho [cytosol] + folate [extracellular space] <-> hydroxide ion ho [extracellular space] + folate [cytosol]. folate transport via anion exchange, encoded by Slc19a1.
- atp c10h12n5o13p3 [cytosol] + h2o [cytosol] + folate [cytosol] -> H+ [cytosol] + phosphate [cytosol] + adp c10h12n5o10p2 [cytosol] + folate [extracellular space]. Folate Transport by ABCa11, encoded by Abcc1 or Abcc2 or Abcb4 or Abcc4 or Abcc5 or Abcg2.
- hydroxide ion ho [cytosol] + 5,6,7,8-tetrahydrofolate [extracellular space] <-> 5,6,7,8-tetrahydrofolate [cytosol] + hydroxide ion ho [extracellular space]. tetrahydrofolate transport via anion exchange, encoded by Slc19a1.
- hydroxide ion ho [cytosol] + thiamin monophosphate [extracellular space] <-> hydroxide ion ho [extracellular space] + thiamin monophosphate [cytosol]. Thiamine monophosphate transport in via anion antiport, encoded by Slc19a2 or LOC100757463 or Slc19a1.
- 3 hydroxide ion ho [extracellular space] + thiamin triphosphate c12h16n4o10p3s [cytosol] -> 3 hydroxide ion ho [cytosol] + thiamin triphosphate c12h16n4o10p3s [extracellular space]. Thiamine triphosphate transport in via anion antiport, encoded by Slc19a2 or LOC100757463 or Slc19a1.
- atp c10h12n5o13p3 [cytosol] + h2o [cytosol] + 7-dehydrochenodeoxycholic acid; 7oxo-3alpha-hydroxy-5beta-cholan-24-oic acid [cytosol] -> H+ [cytosol] + phosphate [cytosol] + adp c10h12n5o10p2 [cytosol] + 7-dehydrochenodeoxycholic acid; 7oxo-3alpha-hydroxy-5beta-cholan-24-oic acid [extracellular space]. 7-Dehydrochenodeoxycholic acid ABC bile acid transporter, encoded by Abcc3 or Abcb11 or Abcc2 or Abcc4.
- 2 sodium [extracellular space] + 7-dehydrochenodeoxycholic acid; 7oxo-3alpha-hydroxy-5beta-cholan-24-oic acid [extracellular space] -> 2 sodium [cytosol] + 7-dehydrochenodeoxycholic acid; 7oxo-3alpha-hydroxy-5beta-cholan-24-oic acid [cytosol]. 7-Dehydrochenodeoxycholic acid transport via sodium cotransport, encoded by Slc10a1 or Slc10a2.
- atp c10h12n5o13p3 [cytosol] + h2o [cytosol] + 7-dehydrocholic acid; 7-oxodeoxycholic acid; 7oxo-3alpha,12alpha-dihydroxy-5beta-cholan-24-oic acid [cytosol] -> H+ [cytosol] + phosphate [cytosol] + adp c10h12n5o10p2 [cytosol] + 7-dehydrocholic acid; 7-oxodeoxycholic acid; 7oxo-3alpha,12alpha-dihydroxy-5beta-cholan-24-oic acid [extracellular space]. 7-Dehydrocholic acid ABC bile acid transporter, encoded by Abcc3 or Abcb11 or Abcc2 or Abcc4.
- 2 sodium [extracellular space] + 7-dehydrocholic acid; 7-oxodeoxycholic acid; 7oxo-3alpha,12alpha-dihydroxy-5beta-cholan-24-oic acid [extracellular space] -> 2 sodium [cytosol] + 7-dehydrocholic acid; 7-oxodeoxycholic acid; 7oxo-3alpha,12alpha-dihydroxy-5beta-cholan-24-oic acid [cytosol]. 7-Dehydrocholic acid transport via sodium cotransport, encoded by Slc10a1 or Slc10a2.
- atp c10h12n5o13p3 [cytosol] + h2o [cytosol] + coproporphyrin iii [cytosol] -> H+ [cytosol] + phosphate [cytosol] + adp c10h12n5o10p2 [cytosol] + coproporphyrin iii [extracellular space]. Transport by Atb Binding Cassette Transporter ABCc2 into Extracellular Space, encoded by Abcc2 or Abcb6.
- bicarbonate [cytosol] + coproporphyrin iii [extracellular space] -> bicarbonate [extracellular space] + coproporphyrin iii [cytosol]. Transport by OATP1B Carriers into Extracellular Space, encoded by Slco1b3 or Slco1b3 or Slco2b1.
- H+ [extracellular space] + calcium [cytosol] -> H+ [cytosol] + calcium [extracellular space]. calcium (Ca+2) transport out via proton antiport (periplasm), encoded by Letm1.
- ammonium [extracellular space] + 4 sodium [cytosol] + calcium [extracellular space] <-> ammonium [cytosol] + 4 sodium [extracellular space] + calcium [cytosol]. Na+/Ca2+-NH4+ exchange, encoded by Slc24a1 or Slc24a2 or Slc24a3 or Slc24a4 or Slc24a5.
- atp c10h12n5o13p3 [cytosol] + h2o [cytosol] + 2 calcium [cytosol] -> phosphate [cytosol] + H+ [extracellular space] + adp c10h12n5o10p2 [cytosol] + 2 calcium [extracellular space]. Ca ATPase, encoded by Atp2b2 or Atp2b4 or Atp2b1 or Atp2b3.
- atp c10h12n5o13p3 [cytosol] + h2o [cytosol] + coprostanol [cytosol] -> H+ [cytosol] + phosphate [cytosol] + adp c10h12n5o10p2 [cytosol] + coprostanol [extracellular space]. Coprostanol ABC bile acid transporter, encoded by Abcc3 or Abcb11 or Abcc2 or Abcc4.
- 2 sodium [extracellular space] + coprostanol [extracellular space] -> 2 sodium [cytosol] + coprostanol [cytosol]. Coprostanol transport via sodium cotransport, encoded by Slc10a1 or Slc10a2.
- 2 sodium [extracellular space] + creatine cytosol [extracellular space] <-> creatine cytosol [cytosol] + 2 sodium [cytosol]. Creatine transport (sodium symport) (2:1), encoded by Slc6a8.
- creatine cytosol [cytosol] <-> creatine cytosol [extracellular space]. Neurotransmitter:Sodium Symporter (NSS) TCDB:2.A.22.3.4, encoded by Slc6a8.
- copper [extracellular space] -> copper [cytosol]. Copper transport (uniport), encoded by Slc31a2 or Slc31a1.
- atp c10h12n5o13p3 [cytosol] + h2o [cytosol] + copper [cytosol] -> phosphate [cytosol] + H+ [extracellular space] + adp c10h12n5o10p2 [cytosol] + copper [extracellular space]. Copper ATPase, golgi, encoded by Atp7a or Atp7b.
- l-glutamate(1-) [cytosol] + l-cystine [extracellular space] <-> l-cystine [cytosol] + l-glutamate(1-) [extracellular space]. L-cystine/L-glutamate exchanger, encoded by Slc7a11 and Slc3a2.
- l-glutamate(1-) [extracellular space] + sodium [extracellular space] -> l-glutamate(1-) [cytosol] + sodium [cytosol]. Glutamate extracellular major facillitator, encoded by Slc38a6.
- H+ [extracellular space] + dopaminium(1+) [extracellular space] <-> H+ [cytosol] + dopaminium(1+) [cytosol]. Dopa Transport by Ent4, encoded by Slc29a3 or Slc29a4.
- 2 atp c10h12n5o13p3 [cytosol] + 2 h2o [cytosol] + 3 dopaminium(1+) [cytosol] -> 2 H+ [cytosol] + 2 phosphate [cytosol] + 2 adp c10h12n5o10p2 [cytosol] + 3 dopaminium(1+) [extracellular space]. Dopamine secretion via secretory vesicle (ATP driven), encoded by Slc18a1 or Slc18a2.
- eicosatetranoic acid [extracellular space] <-> eicosatetranoic acid [cytosol]. fatty acid transport via diffusion, encoded by Slc27a1 or Slc27a2 or Slc27a3 or Slc27a4 or Slc27a5 or Slc27a6.
- atp c10h12n5o13p3 [cytosol] + h2o [cytosol] + eicosatetranoic acid [cytosol] -> H+ [cytosol] + phosphate [cytosol] + adp c10h12n5o10p2 [cytosol] + eicosatetranoic acid [extracellular space]. HMR 0359, encoded by Abca1.
- elaidic acid [extracellular space] <-> elaidic acid [cytosol]. fatty acid transport via diffusion, encoded by Slc27a1 or Slc27a2 or Slc27a3 or Slc27a4 or Slc27a5 or Slc27a6.
- atp c10h12n5o13p3 [cytosol] + h2o [cytosol] + elaidic acid [cytosol] -> H+ [cytosol] + phosphate [cytosol] + adp c10h12n5o10p2 [cytosol] + elaidic acid [extracellular space]. ATP-binding Cassette (ABC) TCDB:3.A.1.211.1, encoded by Abca1.
- sodium [cytosol] + nervonic acid [cytosol] <-> sodium [extracellular space] + nervonic acid [extracellular space]. fatty acid electroneutral transport, encoded by Slc27a3 or Slc27a4 or Slc27a1 or Slc27a2 or Slc27a5 or Slc27a6.
- atp c10h12n5o13p3 [cytosol] + h2o [cytosol] + nervonic acid [extracellular space] -> H+ [cytosol] + phosphate [cytosol] + adp c10h12n5o10p2 [cytosol] + nervonic acid [cytosol]. Transport of 15-Tetracosenoate, Diffusion, encoded by Slc27a1 or Slc27a2 or Slc27a3 or Slc27a4 or Slc27a5 or Slc27a6.
- atp c10h12n5o13p3 [cytosol] + h2o [cytosol] + glycocholate [cytosol] -> H+ [cytosol] + phosphate [cytosol] + adp c10h12n5o10p2 [cytosol] + glycocholate [extracellular space]. ABC bile acid transporter, encoded by Abcc3 or Abcb11.
- sodium [extracellular space] + glycocholate [extracellular space] -> sodium [cytosol] + glycocholate [cytosol]. Glycoside-Pentoside-Hexuronide (Gph):Cation Symporter Tcdb:2.A.28.1.1, encoded by Slc10a1.
- atp c10h12n5o13p3 [cytosol] + h2o [cytosol] + sulfochenodeoxycholate [cytosol] -> H+ [cytosol] + phosphate [cytosol] + adp c10h12n5o10p2 [cytosol] + sulfochenodeoxycholate [extracellular space]. Transport of Bile Acid, Sulfochenodeoxycholate, Active Transport, encoded by Abcc3 or Abcc4 or Abcc2 or Abcg2.
- 2 sodium [extracellular space] + sulfochenodeoxycholate [extracellular space] -> 2 sodium [cytosol] + sulfochenodeoxycholate [cytosol]. Glycoside-Pentoside-Hexuronide (GPH):Cation Symporter TCDB:2.A.28.1.1, encoded by Slc10a1.
- tridecanoic acid [extracellular space] <-> tridecanoic acid [cytosol]. HMR 0191, encoded by Slc27a6 or Fabp3 or Slc27a1 or Cd36 or Slc27a3 or LOC100754451 or Fabp1 or Fabp7 or Fabp5 or Slc27a4 or Fabp6 or Fabp4 or Fabp12 or Fabp9.
- atp c10h12n5o13p3 [cytosol] + h2o [cytosol] + tridecanoic acid [cytosol] -> H+ [cytosol] + phosphate [cytosol] + adp c10h12n5o10p2 [cytosol] + tridecanoic acid [extracellular space]. HMR 0194, encoded by Abca1.
- 7z-tetradecenoic acid [extracellular space] <-> 7z-tetradecenoic acid [cytosol]. HMR 0203, encoded by Slc27a6 or Fabp3 or Slc27a1 or Cd36 or Slc27a3 or LOC100754451 or Fabp1 or Fabp7 or Fabp5 or Slc27a4 or Fabp6 or Fabp4 or Fabp12 or Fabp9.
- atp c10h12n5o13p3 [cytosol] + h2o [cytosol] + 7z-tetradecenoic acid [cytosol] -> H+ [cytosol] + phosphate [cytosol] + adp c10h12n5o10p2 [cytosol] + 7z-tetradecenoic acid [extracellular space]. HMR 0207, encoded by Abca1.
- 5z-tetradecenoic acid [extracellular space] <-> 5z-tetradecenoic acid [cytosol]. HMR 0208, encoded by Slc27a6 or Fabp3 or Slc27a1 or Cd36 or Slc27a3 or LOC100754451 or Fabp1 or Fabp7 or Fabp5 or Slc27a4 or Fabp6 or Fabp4 or Fabp12 or Fabp9.
- atp c10h12n5o13p3 [cytosol] + h2o [cytosol] + 5z-tetradecenoic acid [cytosol] -> H+ [cytosol] + phosphate [cytosol] + adp c10h12n5o10p2 [cytosol] + 5z-tetradecenoic acid [extracellular space]. HMR 0211, encoded by Abca1.
- 7z-hexadecenoic acid [extracellular space] <-> 7z-hexadecenoic acid [cytosol]. HMR 0232, encoded by Slc27a6 or Fabp3 or Slc27a1 or Cd36 or Slc27a3 or LOC100754451 or Fabp1 or Fabp7 or Fabp5 or Slc27a4 or Fabp6 or Fabp4 or Fabp12 or Fabp9.
- atp c10h12n5o13p3 [cytosol] + h2o [cytosol] + 7z-hexadecenoic acid [cytosol] -> H+ [cytosol] + phosphate [cytosol] + adp c10h12n5o10p2 [cytosol] + 7z-hexadecenoic acid [extracellular space]. HMR 0235, encoded by Abca1.
- 10z-heptadecenoic acid [extracellular space] <-> 10z-heptadecenoic acid [cytosol]. HMR 0240, encoded by Slc27a6 or Fabp3 or Slc27a1 or Cd36 or Slc27a3 or LOC100754451 or Fabp1 or Fabp7 or Fabp5 or Slc27a4 or Fabp6 or Fabp4 or Fabp12 or Fabp9.
- atp c10h12n5o13p3 [cytosol] + h2o [cytosol] + 10z-heptadecenoic acid [cytosol] -> H+ [cytosol] + phosphate [cytosol] + adp c10h12n5o10p2 [cytosol] + 10z-heptadecenoic acid [extracellular space]. HMR 0243, encoded by Abca1.
- 9z-heptadecenoic acid [extracellular space] <-> 9z-heptadecenoic acid [cytosol]. HMR 0244, encoded by Slc27a6 or Fabp3 or Slc27a1 or Cd36 or Slc27a3 or LOC100754451 or Fabp1 or Fabp7 or Fabp5 or Slc27a4 or Fabp6 or Fabp4 or Fabp12 or Fabp9.
- atp c10h12n5o13p3 [cytosol] + h2o [cytosol] + 9z-heptadecenoic acid [cytosol] -> H+ [cytosol] + phosphate [cytosol] + adp c10h12n5o10p2 [cytosol] + 9z-heptadecenoic acid [extracellular space]. HMR 0247, encoded by Abca1.
- 13z-octadecenoic acid [extracellular space] <-> 13z-octadecenoic acid [cytosol]. HMR 0254, encoded by Slc27a6 or Fabp3 or Slc27a1 or Cd36 or Slc27a3 or LOC100754451 or Fabp1 or Fabp7 or Fabp5 or Slc27a4 or Fabp6 or Fabp4 or Fabp12 or Fabp9.
- atp c10h12n5o13p3 [cytosol] + h2o [cytosol] + 13z-octadecenoic acid [cytosol] -> H+ [cytosol] + phosphate [cytosol] + adp c10h12n5o10p2 [cytosol] + 13z-octadecenoic acid [extracellular space]. HMR 0257, encoded by Abca1.
- 7z-octadecenoic acid [extracellular space] <-> 7z-octadecenoic acid [cytosol]. HMR 0270, encoded by Slc27a6 or Fabp3 or Slc27a1 or Cd36 or Slc27a3 or LOC100754451 or Fabp1 or Fabp7 or Fabp5 or Slc27a4 or Fabp6 or Fabp4 or Fabp12 or Fabp9.
- atp c10h12n5o13p3 [cytosol] + h2o [cytosol] + 7z-octadecenoic acid [cytosol] -> H+ [cytosol] + phosphate [cytosol] + adp c10h12n5o10p2 [cytosol] + 7z-octadecenoic acid [extracellular space]. HMR 0273, encoded by Abca1.
- nonadecanoic acid [extracellular space] <-> nonadecanoic acid [cytosol]. HMR 0278, encoded by Slc27a6 or Fabp3 or Slc27a1 or Cd36 or Slc27a3 or LOC100754451 or Fabp1 or Fabp7 or Fabp5 or Slc27a4 or Fabp6 or Fabp4 or Fabp12 or Fabp9.
- atp c10h12n5o13p3 [cytosol] + h2o [cytosol] + nonadecanoic acid [cytosol] -> H+ [cytosol] + phosphate [cytosol] + adp c10h12n5o10p2 [cytosol] + nonadecanoic acid [extracellular space]. HMR 0281, encoded by Abca1.
- 13z-eicosenoic acid [extracellular space] <-> 13z-eicosenoic acid [cytosol]. HMR 0288, encoded by Slc27a6 or Fabp3 or Slc27a1 or Cd36 or Slc27a3 or LOC100754451 or Fabp1 or Fabp7 or Fabp5 or Slc27a4 or Fabp6 or Fabp4 or Fabp12 or Fabp9.
- atp c10h12n5o13p3 [cytosol] + h2o [cytosol] + 13z-eicosenoic acid [cytosol] -> H+ [cytosol] + phosphate [cytosol] + adp c10h12n5o10p2 [cytosol] + 13z-eicosenoic acid [extracellular space]. HMR 0291, encoded by Abca1.
- 9z-eicosenoic acid [extracellular space] <-> 9z-eicosenoic acid [cytosol]. HMR 0296, encoded by Slc27a6 or Fabp3 or Slc27a1 or Cd36 or Slc27a3 or LOC100754451 or Fabp1 or Fabp7 or Fabp5 or Slc27a4 or Fabp6 or Fabp4 or Fabp12 or Fabp9.
- atp c10h12n5o13p3 [cytosol] + h2o [cytosol] + 9z-eicosenoic acid [cytosol] -> H+ [cytosol] + phosphate [cytosol] + adp c10h12n5o10p2 [cytosol] + 9z-eicosenoic acid [extracellular space]. HMR 0299, encoded by Abca1.
- 8z,11z-eicosadienoic acid [extracellular space] <-> 8z,11z-eicosadienoic acid [cytosol]. HMR 0300, encoded by Slc27a6 or Fabp3 or Slc27a1 or Cd36 or Slc27a3 or LOC100754451 or Fabp1 or Fabp7 or Fabp5 or Slc27a4 or Fabp6 or Fabp4 or Fabp12 or Fabp9.
- atp c10h12n5o13p3 [cytosol] + h2o [cytosol] + 8z,11z-eicosadienoic acid [cytosol] -> H+ [cytosol] + phosphate [cytosol] + adp c10h12n5o10p2 [cytosol] + 8z,11z-eicosadienoic acid [extracellular space]. HMR 0303, encoded by Abca1.
- 5z,8z,11z-eicosatrienoic acid [extracellular space] <-> 5z,8z,11z-eicosatrienoic acid [cytosol]. HMR 0304, encoded by Slc27a6 or Fabp3 or Slc27a1 or Cd36 or Slc27a3 or LOC100754451 or Fabp1 or Fabp7 or Fabp5 or Slc27a4 or Fabp6 or Fabp4 or Fabp12 or Fabp9.
- atp c10h12n5o13p3 [cytosol] + h2o [cytosol] + 5z,8z,11z-eicosatrienoic acid [cytosol] -> H+ [cytosol] + phosphate [cytosol] + adp c10h12n5o10p2 [cytosol] + 5z,8z,11z-eicosatrienoic acid [extracellular space]. HMR 0307, encoded by Abca1.
- heneicosanoic acid [extracellular space] <-> heneicosanoic acid [cytosol]. HMR 0308, encoded by Slc27a6 or Fabp3 or Slc27a1 or Cd36 or Slc27a3 or LOC100754451 or Fabp1 or Fabp7 or Fabp5 or Slc27a4 or Fabp6 or Fabp4 or Fabp12 or Fabp9.
- atp c10h12n5o13p3 [cytosol] + h2o [cytosol] + heneicosanoic acid [cytosol] -> H+ [cytosol] + phosphate [cytosol] + adp c10h12n5o10p2 [cytosol] + heneicosanoic acid [extracellular space]. HMR 0311, encoded by Abca1.
- 11z-docosenoic acid [extracellular space] <-> 11z-docosenoic acid [cytosol]. HMR 0322, encoded by Slc27a6 or Fabp3 or Slc27a1 or Cd36 or Slc27a3 or LOC100754451 or Fabp1 or Fabp7 or Fabp5 or Slc27a4 or Fabp6 or Fabp4 or Fabp12 or Fabp9.
- atp c10h12n5o13p3 [cytosol] + h2o [cytosol] + 11z-docosenoic acid [cytosol] -> H+ [cytosol] + phosphate [cytosol] + adp c10h12n5o10p2 [cytosol] + 11z-docosenoic acid [extracellular space]. HMR 0325, encoded by Abca1.
- tricosanoic acid [extracellular space] <-> tricosanoic acid [cytosol]. HMR 0326, encoded by Slc27a6 or Fabp3 or Slc27a1 or Cd36 or Slc27a3 or LOC100754451 or Fabp1 or Fabp7 or Fabp5 or Slc27a4 or Fabp6 or Fabp4 or Fabp12 or Fabp9.
- atp c10h12n5o13p3 [cytosol] + h2o [cytosol] + tricosanoic acid [cytosol] -> H+ [cytosol] + phosphate [cytosol] + adp c10h12n5o10p2 [cytosol] + tricosanoic acid [extracellular space]. HMR 0329, encoded by Abca1.
- 17z-hexacosenoic acid [extracellular space] <-> 17z-hexacosenoic acid [cytosol]. HMR 0344, encoded by Slc27a6 or Fabp3 or Slc27a1 or Cd36 or Slc27a3 or LOC100754451 or Fabp1 or Fabp7 or Fabp5 or Slc27a4 or Fabp6 or Fabp4 or Fabp12 or Fabp9.
- atp c10h12n5o13p3 [cytosol] + h2o [cytosol] + 17z-hexacosenoic acid [cytosol] -> H+ [cytosol] + phosphate [cytosol] + adp c10h12n5o10p2 [cytosol] + 17z-hexacosenoic acid [extracellular space]. HMR 0347, encoded by Abca1.
- 11z,14z,17z-eicosatrienoic acid [extracellular space] <-> 11z,14z,17z-eicosatrienoic acid [cytosol]. HMR 0380, encoded by Slc27a6 or Fabp3 or Slc27a1 or Cd36 or Slc27a3 or LOC100754451 or Fabp1 or Fabp7 or Fabp5 or Slc27a4 or Fabp6 or Fabp4 or Fabp12 or Fabp9.
- atp c10h12n5o13p3 [cytosol] + h2o [cytosol] + 11z,14z,17z-eicosatrienoic acid [cytosol] -> H+ [cytosol] + phosphate [cytosol] + adp c10h12n5o10p2 [cytosol] + 11z,14z,17z-eicosatrienoic acid [extracellular space]. HMR 0383, encoded by Abca1.
- 13z,16z,19z-docosatrienoic acid [extracellular space] <-> 13z,16z,19z-docosatrienoic acid [cytosol]. HMR 0384, encoded by Slc27a6 or Fabp3 or Slc27a1 or Cd36 or Slc27a3 or LOC100754451 or Fabp1 or Fabp7 or Fabp5 or Slc27a4 or Fabp6 or Fabp4 or Fabp12 or Fabp9.
- atp c10h12n5o13p3 [cytosol] + h2o [cytosol] + 13z,16z,19z-docosatrienoic acid [cytosol] -> H+ [cytosol] + phosphate [cytosol] + adp c10h12n5o10p2 [cytosol] + 13z,16z,19z-docosatrienoic acid [extracellular space]. HMR 0387, encoded by Abca1.
- 10z,13z,16z,19z-docosatetraenoic acid [extracellular space] <-> 10z,13z,16z,19z-docosatetraenoic acid [cytosol]. HMR 0388, encoded by Slc27a6 or Fabp3 or Slc27a1 or Cd36 or Slc27a3 or LOC100754451 or Fabp1 or Fabp7 or Fabp5 or Slc27a4 or Fabp6 or Fabp4 or Fabp12 or Fabp9.
- atp c10h12n5o13p3 [cytosol] + h2o [cytosol] + 10z,13z,16z,19z-docosatetraenoic acid [cytosol] -> H+ [cytosol] + phosphate [cytosol] + adp c10h12n5o10p2 [cytosol] + 10z,13z,16z,19z-docosatetraenoic acid [extracellular space]. HMR 0391, encoded by Abca1.
- 12z,15z,18z,21z-tetracosatetraenoic acid [extracellular space] <-> 12z,15z,18z,21z-tetracosatetraenoic acid [cytosol]. HMR 0392, encoded by Slc27a6 or Fabp3 or Slc27a1 or Cd36 or Slc27a3 or LOC100754451 or Fabp1 or Fabp7 or Fabp5 or Slc27a4 or Fabp6 or Fabp4 or Fabp12 or Fabp9.
- atp c10h12n5o13p3 [cytosol] + h2o [cytosol] + 12z,15z,18z,21z-tetracosatetraenoic acid [cytosol] -> H+ [cytosol] + phosphate [cytosol] + adp c10h12n5o10p2 [cytosol] + 12z,15z,18z,21z-tetracosatetraenoic acid [extracellular space]. HMR 0395, encoded by Abca1.
- 11z,14z-eicosadienoic acid [extracellular space] <-> 11z,14z-eicosadienoic acid [cytosol]. HMR 0428, encoded by Slc27a6 or Fabp3 or Slc27a1 or Cd36 or Slc27a3 or LOC100754451 or Fabp1 or Fabp7 or Fabp5 or Slc27a4 or Fabp6 or Fabp4 or Fabp12 or Fabp9.
- atp c10h12n5o13p3 [cytosol] + h2o [cytosol] + 11z,14z-eicosadienoic acid [cytosol] -> H+ [cytosol] + phosphate [cytosol] + adp c10h12n5o10p2 [cytosol] + 11z,14z-eicosadienoic acid [extracellular space]. HMR 0431, encoded by Abca1.
- 13z,16z-docosadienoic acid [extracellular space] <-> 13z,16z-docosadienoic acid [cytosol]. HMR 0432, encoded by Slc27a6 or Fabp3 or Slc27a1 or Cd36 or Slc27a3 or LOC100754451 or Fabp1 or Fabp7 or Fabp5 or Slc27a4 or Fabp6 or Fabp4 or Fabp12 or Fabp9.
- atp c10h12n5o13p3 [cytosol] + h2o [cytosol] + 13z,16z-docosadienoic acid [cytosol] -> H+ [cytosol] + phosphate [cytosol] + adp c10h12n5o10p2 [cytosol] + 13z,16z-docosadienoic acid [extracellular space]. HMR 0435, encoded by Abca1.
- 10z,13z,16z-docosatriynoic acid [extracellular space] <-> 10z,13z,16z-docosatriynoic acid [cytosol]. HMR 0436, encoded by Slc27a6 or Fabp3 or Slc27a1 or Cd36 or Slc27a3 or LOC100754451 or Fabp1 or Fabp7 or Fabp5 or Slc27a4 or Fabp6 or Fabp4 or Fabp12 or Fabp9.
- atp c10h12n5o13p3 [cytosol] + h2o [cytosol] + 10z,13z,16z-docosatriynoic acid [cytosol] -> H+ [cytosol] + phosphate [cytosol] + adp c10h12n5o10p2 [cytosol] + 10z,13z,16z-docosatriynoic acid [extracellular space]. HMR 0439, encoded by Abca1.
- atp c10h12n5o13p3 [cytosol] + h2o [cytosol] + hyocholic acid; gamma-muricholate [cytosol] -> H+ [cytosol] + phosphate [cytosol] + adp c10h12n5o10p2 [cytosol] + hyocholic acid; gamma-muricholate [extracellular space]. hyocholic acid ABC bile acid transporter, encoded by Abcc3 or Abcb11 or Abcc3 or Abcc3 or Abcc2.
- 2 sodium [extracellular space] + hyocholic acid; gamma-muricholate [extracellular space] -> 2 sodium [cytosol] + hyocholic acid; gamma-muricholate [cytosol]. hyocholic acid transport via sodium cotransport, encoded by Slc10a1 or Slc10a2.
- hyocholic acid; gamma-muricholate [cytosol] <-> hyocholic acid; gamma-muricholate [endoplasmic reticulum]. Bile salt transport (hyocholic acid), no gene assigned.
- atp c10h12n5o13p3 [cytosol] + h2o [cytosol] + isochenodeoxycholic acid; 3beta,7alpha-dihydroxy-5beta-cholanic acid [cytosol] -> H+ [cytosol] + phosphate [cytosol] + adp c10h12n5o10p2 [cytosol] + isochenodeoxycholic acid; 3beta,7alpha-dihydroxy-5beta-cholanic acid [extracellular space]. Isochenodeoxycholic acid ABC bile acid transporter, encoded by Abcc3 or Abcb11 or Abcc2 or Abcc4.
- 2 sodium [extracellular space] + isochenodeoxycholic acid; 3beta,7alpha-dihydroxy-5beta-cholanic acid [extracellular space] -> 2 sodium [cytosol] + isochenodeoxycholic acid; 3beta,7alpha-dihydroxy-5beta-cholanic acid [cytosol]. Isochenodeoxycholic acid transport via sodium cotransport, encoded by Slc10a1 or Slc10a2.
- atp c10h12n5o13p3 [cytosol] + h2o [cytosol] + isochenodeoxycholic acid; 3beta,7alpha,12alpha-trihydroxy-5beta-cholanic acid [cytosol] -> H+ [cytosol] + phosphate [cytosol] + adp c10h12n5o10p2 [cytosol] + isochenodeoxycholic acid; 3beta,7alpha,12alpha-trihydroxy-5beta-cholanic acid [extracellular space]. Isocholic acid ABC bile acid transporter, encoded by Abcc3 or Abcb11 or Abcc2 or Abcc4.
- 2 sodium [extracellular space] + isochenodeoxycholic acid; 3beta,7alpha,12alpha-trihydroxy-5beta-cholanic acid [extracellular space] -> 2 sodium [cytosol] + isochenodeoxycholic acid; 3beta,7alpha,12alpha-trihydroxy-5beta-cholanic acid [cytosol]. Isocholic acid transport via sodium cotransport, encoded by Slc10a1 or Slc10a2.
- magnesium [extracellular space] -> magnesium [cytosol]. Mg influx via ion channel, encoded by Trpm6 or Trpm7.
- sodium [extracellular space] + magnesium [cytosol] -> sodium [cytosol] + magnesium [extracellular space]. magnesium efflux, sodium dependent, encoded by Slc41a1.
- atp c10h12n5o13p3 [cytosol] + h2o [cytosol] + 5,10-methylenetetrahydrofolate [cytosol] -> H+ [cytosol] + phosphate [cytosol] + adp c10h12n5o10p2 [cytosol] + 5,10-methylenetetrahydrofolate [extracellular space]. Transport by ABCa11 into Extracellular Space, encoded by Abcc1 or Abcc2 or Abcc5 or Abcg2.
- 5,10-methylenetetrahydrofolate [extracellular space] -> 5,10-methylenetetrahydrofolate [cytosol]. Transport by Folr into Extracellular Space, encoded by Folr1.
- atp c10h12n5o13p3 [cytosol] + h2o [cytosol] + phosphatidylserine [extracellular space] -> H+ [cytosol] + phosphate [cytosol] + adp c10h12n5o10p2 [cytosol] + phosphatidylserine [cytosol]. phosphatidylserine flippase, encoded by Atp8a1 or Atp10a.
- atp c10h12n5o13p3 [cytosol] + h2o [cytosol] + phosphatidylserine [cytosol] -> H+ [cytosol] + phosphate [cytosol] + adp c10h12n5o10p2 [cytosol] + phosphatidylserine [extracellular space]. Phosphatidylserine Transport by ABCa1, encoded by Abca1.
- atp c10h12n5o13p3 [cytosol] + h2o [cytosol] + sphingomyelin betaine [cytosol] -> H+ [cytosol] + phosphate [cytosol] + adp c10h12n5o10p2 [cytosol] + sphingomyelin betaine [extracellular space]. Extracellular Transport of Sphingomyeline, Active Transport, encoded by Abcb1 or Abcc1.
- sphingomyelin betaine [extracellular space] <-> sphingomyelin betaine [cytosol]. SameRxns124, no gene assigned.
- atp c10h12n5o13p3 [cytosol] + h2o [cytosol] + taurohyocholic acid; n-(3alpha,6alpha,7alpha-trihydroxy-5beta-cholan-24-oyl)taurine [cytosol] -> H+ [cytosol] + phosphate [cytosol] + adp c10h12n5o10p2 [cytosol] + taurohyocholic acid; n-(3alpha,6alpha,7alpha-trihydroxy-5beta-cholan-24-oyl)taurine [extracellular space]. taurohyocholic acid ABC bile acid transporter, encoded by Abcc3 or Abcb11 or Abcc3 or Abcc3 or Abcc2.
- 2 sodium [extracellular space] + taurohyocholic acid; n-(3alpha,6alpha,7alpha-trihydroxy-5beta-cholan-24-oyl)taurine [extracellular space] -> 2 sodium [cytosol] + taurohyocholic acid; n-(3alpha,6alpha,7alpha-trihydroxy-5beta-cholan-24-oyl)taurine [cytosol]. taurohyocholic acid transport via sodium cotransport, encoded by Slc10a1 or Slc10a2.
- atp c10h12n5o13p3 [cytosol] + h2o [cytosol] + ursocholic acid; 3alpha,7beta,12alpha-trihydroxy-5beta-cholan-24-oic acid; 3alpha,7beta,12alpha-trihydroxy-5beta-cholanic acid; 7beta-hydroxyisocholic acid; 7-epicholic acid [cytosol] -> H+ [cytosol] + phosphate [cytosol] + adp c10h12n5o10p2 [cytosol] + ursocholic acid; 3alpha,7beta,12alpha-trihydroxy-5beta-cholan-24-oic acid; 3alpha,7beta,12alpha-trihydroxy-5beta-cholanic acid; 7beta-hydroxyisocholic acid; 7-epicholic acid [extracellular space]. Ursocholic acid ABC bile acid transporter, encoded by Abcc3 or Abcb11 or Abcc2 or Abcc4.
- 2 sodium [extracellular space] + ursocholic acid; 3alpha,7beta,12alpha-trihydroxy-5beta-cholan-24-oic acid; 3alpha,7beta,12alpha-trihydroxy-5beta-cholanic acid; 7beta-hydroxyisocholic acid; 7-epicholic acid [extracellular space] -> 2 sodium [cytosol] + ursocholic acid; 3alpha,7beta,12alpha-trihydroxy-5beta-cholan-24-oic acid; 3alpha,7beta,12alpha-trihydroxy-5beta-cholanic acid; 7beta-hydroxyisocholic acid; 7-epicholic acid [cytosol]. Ursocholic acid transport via sodium cotransport, encoded by Slc10a1 or Slc10a2.
- H+ [extracellular space] + zinc [extracellular space] -> H+ [cytosol] + zinc [cytosol]. Zinc (Zn2+)-Iron (Fe2+) Permease (ZIP), TCDB:2.A.55.2.3, encoded by Slc39a12 or Slc39a4 or Slc30a8 or Slc30a10 or Slc39a13 or Slc39a8 or Slc39a14 or Slc11a1 or Slc39a9 or Slc39a6 or Slc39a5 or Slc39a3 or Slc39a11 or Slc39a10 or Slc39a1 or Slc30a9.
- zinc [cytosol] -> zinc [extracellular space]. Zinc extracellular transport, encoded by Slc30a4 or Slc30a1.

Subsystem: TRANSPORT, EXTRACELLULAR